Cardiolipin Biosynthesis CL(13:0/13:0/21:0/22:0) (SMP0665713)

Organism: Rattus norvegicus
Category: Metabolite Pathway / Metabolic
Propagated by homology from SMP0225209

Summary:
Cardiolipin (CL) is an important component of the inner mitochondrial membrane where it constitutes about 20% of the total lipid composition. It is essential for the optimal function of numerous enzymes that are involved in mitochondrial energy metabolism (Wikipedia). Cardiolipin biosynthesis occurs mainly in the mitochondria, but there also exists an alternative synthesis route for CDP-diacylglycerol that takes place in the endoplasmic reticulum. This second route may supplement this pathway. All membrane-localized enzymes are coloured dark green in the image. First, dihydroxyacetone phosphate (or glycerone phosphate) from glycolysis is used by the cytosolic enzyme glycerol-3-phosphate dehydrogenase [NAD(+)] to synthesize sn-glycerol 3-phosphate. Second, the mitochondrial outer membrane enzyme glycerol-3-phosphate acyltransferase esterifies an acyl-group to the sn-1 position of sn-glycerol 3-phosphate to form 1-acyl-sn-glycerol 3-phosphate (lysophosphatidic acid or LPA). Third, the enzyme 1-acyl-sn-glycerol-3-phosphate acyltransferase converts LPA into phosphatidic acid (PA or 1,2-diacyl-sn-glycerol 3-phosphate) by esterifying an acyl-group to the sn-2 position of the glycerol backbone. PA is then transferred to the inner mitochondrial membrane to continue cardiolipin synthesis. Fourth, magnesium-dependent phosphatidate cytidylyltransferase catalyzes the conversion of PA into CDP-diacylglycerol. Fifth, CDP-diacylglycerol--glycerol-3-phosphate 3-phosphatidyltransferase synthesizes phosphatidylglycerophosphate (PGP). Sixth, phosphatidylglycerophosphatase and protein-tyrosine phosphatase dephosphorylates PGP to form phosphatidylglycerol (PG). Last, cardiolipin synthase catalyzes the synthesis of cardiolipin by transferring a phosphatidyl group from a second CDP-diacylglycerol to PG. It requires a divalent metal cation cofactor.

References:
PMID 15057822, PMID 22673903, PMID 15489334, PMID 15632090